De Novo Triacylglycerol Biosynthesis TG(18:0/20:4(8Z,11Z,14Z,17Z)/18:1(9Z)) (SMP0152485)

Organism: Bos taurus
Category: Metabolite Pathway / Metabolic
Propagated by homology from SMP0018774

Reactions among these elements
1. Dihydroxyacetone phosphate + NADH => Glycerol 3-phosphate + NAD; catalyst: Glycerol-3-phosphate dehydrogenase [NAD(+)], cytoplasmic (GPD1)
2. Stearoyl-CoA + Glycerol 3-phosphate => Coenzyme A + LysoPA(18:0/0:0); catalyst: Glycerol-3-phosphate acyltransferase (GNPAT), glycerol-3-phosphate acyltransferase
3. LysoPA(18:0/0:0) + Eicosatetraenoyl-CoA => Coenzyme A + PA(18:0/20:4(8Z,11Z,14Z,17Z)); catalyst: 1-Acyl-sn-glycerol-3-phosphate acyltransferase (AGPAT1)
4. PA(18:0/20:4(8Z,11Z,14Z,17Z)) + Water => DG(18:0/20:4(8Z,11Z,14Z,17Z)/0:0) + Phosphate; catalyst: Phosphatidate phosphatase
5. DG(18:0/20:4(8Z,11Z,14Z,17Z)/0:0) + Oleoyl-CoA => TG(18:0/20:4(8Z,11Z,14Z,17Z)/18:1(9Z)) + Coenzyme A; catalyst: Diacylglycerol O-acyltransferase

Proteins
Glycerol-3-phosphate dehydrogenase [NAD(+)], cytoplasmic (GPD1, Q5EA88)

Metabolites
Coenzyme A; DG(18:0/20:4(8Z,11Z,14Z,17Z)/0:0); Dihydroxyacetone phosphate; Eicosatetraenoyl-CoA; Glycerol 3-phosphate; Hydrogen Ion; LysoPA(18:0/0:0); NAD; NADH; Oleoyl-CoA; PA(18:0/20:4(8Z,11Z,14Z,17Z)); Phosphate; Stearoyl-CoA; TG(18:0/20:4(8Z,11Z,14Z,17Z)/18:1(9Z)); Water

Description
A triglyceride (TG, triacylglycerol, TAG, or triacylglyceride) is an ester derived from glycerol and three fatty acids. Triglycerides are the main constituents of body fat in humans and other animals, as well as vegetable fat. They are also present in the blood to enable the bidirectional transference of adipose fat and blood glucose from the liver, and are a major component of human skin oils. (Wikipedia) De novo biosynthesis of triglycerides is also known as the phosphatidic acid pathway, and it is mainly associated with the liver and adipose tissue. All membrane-localized enzymes are coloured dark green in the image. First, dihydroxyacetone phosphate (or glycerone phosphate) from glycolysis is used by the cytosolic enzyme glycerol-3-phosphate dehydrogenase [NAD(+)] to synthesize sn-glycerol 3-phosphate. Second, the mitochondrial outer membrane enzyme glycerol-3-phosphate acyltransferase esterifies an acyl-group to the sn-1 position of sn-glycerol 3-phosphate to form 1-acyl-sn-glycerol 3-phosphate (lysophosphatidic acid or LPA). The next three steps are localized to the endoplasmic reticulum membrane. The enzyme 1-acyl-sn-glycerol-3-phosphate acyltransferase converts LPA into phosphatidic acid (1,2-diacyl-sn-glycerol 3-phosphate) by esterifying an acyl-group to the sn-2 position of the glycerol backbone. Next, magnesium-dependent phosphatidate phosphatase catalyzes the conversion of phosphatidic acid into diacylglycerol. Last, the enzyme diacylglycerol O-acyltransferase synthesizes triacylglycerol from diacylglycerol and a fatty acyl-CoA.

References
PMID 16305752, PMID 16276094, PMID 11860120, PMID 19393038, PMID 11827942, PMID 12077321